Achromobacter xylosoxidans AC5204_G1324 (cristalzucsd/Achromobacter_xylosoxidans): Transport, Inner Membrane (part 2 of 2)
Organism: Achromobacter xylosoxidans
255 reactions and 201 genes.
The model file names no subsystems; reactions are grouped by the subsystem or pathway that their identifiers have in BiGG, VMH, KEGG or MetaCyc, so a group may be only a fragment of its pathway.

- ATP [cytoplasm] + H2O [cytoplasm] + 1,2-didodecanoyl-sn-glycerol 3-phosphate [cytoplasm] → H+ [cytoplasm] + ADP [cytoplasm] + Phosphate [cytoplasm] + 1,2-didodecanoyl-sn-glycerol 3-phosphate [periplasm]. Phosphatidate transport via ABC system (n-C12:0, periplasm), encoded by fig|222.462.peg.7225.
- 1,2-dihexadecanoyl-sn-glycerol 3-phosphate [cytoplasm] + ATP [cytoplasm] + H2O [cytoplasm] → H+ [cytoplasm] + ADP [cytoplasm] + Phosphate [cytoplasm] + 1,2-dihexadecanoyl-sn-glycerol 3-phosphate [periplasm]. Phosphatidate transport via ABC system (n-C16:0, periplasm), encoded by fig|222.462.peg.7225.
- H+ [periplasm] + Hexanoate (n-C6:0) [periplasm] ⇌ H+ [cytoplasm] + Hexanoate (n-C6:0) [cytoplasm]. Hexanoate transport via proton symport, reversible (periplasm), encoded by fig|222.462.peg.2538.
- Sn-Glycero-3-phosphoethanolamine [periplasm] + ATP [cytoplasm] + H2O [cytoplasm] → H+ [cytoplasm] + ADP [cytoplasm] + Phosphate [cytoplasm] + Sn-Glycero-3-phosphoethanolamine [cytoplasm]. Sn-glycerol-3-phosphoethanolamine transport via ABC system (periplasm), encoded by (fig|222.462.peg.1745 or fig|222.462.peg.6033) and (fig|222.462.peg.1744 or fig|222.462.peg.6038) and fig|222.462.peg.6036 and fig|222.462.peg.6035.
- ATP [cytoplasm] + Sn-Glycero-3-phosphocholine [periplasm] + H2O [cytoplasm] → H+ [cytoplasm] + Sn-Glycero-3-phosphocholine [cytoplasm] + ADP [cytoplasm] + Phosphate [cytoplasm]. Sn-glycerol-3-phosphocholine transport via ABC system (periplasm), encoded by (fig|222.462.peg.1745 or fig|222.462.peg.6033) and (fig|222.462.peg.1744 or fig|222.462.peg.6038) and fig|222.462.peg.6036 and fig|222.462.peg.6035.
- 1,2-dioctadec-11-enoyl-sn-glycerol 3-phosphate [cytoplasm] + ATP [cytoplasm] + H2O [cytoplasm] → H+ [cytoplasm] + ADP [cytoplasm] + Phosphate [cytoplasm] + 1,2-dioctadec-11-enoyl-sn-glycerol 3-phosphate [periplasm]. Phosphatidate transport via ABC system (n-C18:1, periplasm), encoded by fig|222.462.peg.7225.
- 2-Acyl-sn-glycero-3-phosphoglycerol (n-C14:0) [periplasm] → 2-Acyl-sn-glycero-3-phosphoglycerol (n-C14:0) [cytoplasm]. 2-Acyl-sn-glycero-3-phosphoglycerol (n-C14:0) transporter via facilitated diffusion (periplasm), encoded by fig|222.462.peg.289.
- 2-Acyl-sn-glycero-3-phosphoglycerol (n-C16:0) [periplasm] → 2-Acyl-sn-glycero-3-phosphoglycerol (n-C16:0) [cytoplasm]. 2-Acyl-sn-glycero-3-phosphoglycerol (n-C16:0) transporter via facilitated diffusion (periplasm), encoded by fig|222.462.peg.289.
- ATP [cytoplasm] + Phosphatidylglycerol (dihexadecanoyl, n-C16:0) [cytoplasm] + H2O [cytoplasm] → H+ [cytoplasm] + ADP [cytoplasm] + Phosphate [cytoplasm] + Phosphatidylglycerol (dihexadecanoyl, n-C16:0) [periplasm]. Phosphatidylglycerol transport via ABC system (n-C16:0, periplasm), encoded by fig|222.462.peg.7225.
- Phosphoenolpyruvate [cytoplasm] + D-Fructose [periplasm] → D-Fructose 6-phosphate [cytoplasm] + Pyruvate [cytoplasm]. Fructose transport via PEP:Pyr PTS (f6p generating) (periplasm), encoded by fig|222.462.peg.6903.
- ATP [cytoplasm] + Phosphatidylglycerophosphate (ditetradecanoyl, n-C14:0) [cytoplasm] + H2O [cytoplasm] → H+ [cytoplasm] + ADP [cytoplasm] + Phosphate [cytoplasm] + Phosphatidylglycerophosphate (ditetradecanoyl, n-C14:0) [periplasm]. Phosphatidylglycerophosphate transport via ABC system (n-C14:0, periplasm), encoded by fig|222.462.peg.7225.
- Hydrogen [periplasm] ⇌ Hydrogen [cytoplasm]. Hydrogen transport diffusion (periplasm), spontaneous (no gene).
- Phosphoenolpyruvate [cytoplasm] + D-Glucosamine [periplasm] → D-Glucosamine 6-phosphate [cytoplasm] + Pyruvate [cytoplasm]. D-glucosamine transport via PEP:Pyr PTS (periplasm), encoded by fig|222.462.peg.6903.
- ATP [cytoplasm] + H2O [cytoplasm] + KDO(2)-lipid IV(A) [cytoplasm] → H+ [cytoplasm] + ADP [cytoplasm] + Phosphate [cytoplasm] + KDO(2)-lipid IV(A) [periplasm]. KDO(2)-lipid IV A transport via ABC system (periplasm), encoded by fig|222.462.peg.7225.
- ATP [cytoplasm] + Phosphatidylethanolamine (ditetradec-7-enoyl, n-C14:1) [cytoplasm] + H2O [cytoplasm] → H+ [cytoplasm] + ADP [cytoplasm] + Phosphate [cytoplasm] + Phosphatidylethanolamine (ditetradec-7-enoyl, n-C14:1) [periplasm]. Phosphatidylethanolamine transport via ABC system (n-C14:1, periplasm), encoded by fig|222.462.peg.7225.
- ATP [cytoplasm] + Phosphatidylethanolamine (dihexadecanoyl, n-C16:0) [cytoplasm] + H2O [cytoplasm] → H+ [cytoplasm] + ADP [cytoplasm] + Phosphate [cytoplasm] + Phosphatidylethanolamine (dihexadecanoyl, n-C16:0) [periplasm]. Phosphatidylethanolamine transport via ABC system (n-C16:0, periplasm), encoded by fig|222.462.peg.7225.
- ATP [cytoplasm] + H2O [cytoplasm] + Phosphatidylethanolamine (dihexadec-9enoyl, n-C16:1) [cytoplasm] → H+ [cytoplasm] + ADP [cytoplasm] + Phosphate [cytoplasm] + Phosphatidylethanolamine (dihexadec-9enoyl, n-C16:1) [periplasm]. Phosphatidylethanolamine transport via ABC system (n-C16:1, periplasm), encoded by fig|222.462.peg.7225.
- ATP [cytoplasm] + H2O [cytoplasm] + Phosphatidylglycerol (ditetradecanoyl, n-C14:0) [cytoplasm] → H+ [cytoplasm] + ADP [cytoplasm] + Phosphate [cytoplasm] + Phosphatidylglycerol (ditetradecanoyl, n-C14:0) [periplasm]. Phosphatidylglycerol transport via ABC system (n-C14:0, periplasm), encoded by fig|222.462.peg.7225.
- ATP [cytoplasm] + H2O [cytoplasm] + Phosphatidylglycerol (ditetradec-7-enoyl, n-C14:1) [cytoplasm] → H+ [cytoplasm] + Phosphatidylglycerol (ditetradec-7-enoyl, n-C14:1) [periplasm] + ADP [cytoplasm] + Phosphate [cytoplasm]. Phosphatidylglycerol transport via ABC system (n-C14:1, periplasm), encoded by fig|222.462.peg.7225.
- ATP [cytoplasm] + Phosphatidylglycerol (dioctadecanoyl, n-C18:0) [cytoplasm] + H2O [cytoplasm] → H+ [cytoplasm] + ADP [cytoplasm] + Phosphate [cytoplasm] + Phosphatidylglycerol (dioctadecanoyl, n-C18:0) [periplasm]. Phosphatidylglycerol transport via ABC system (n-C18:0, periplasm), encoded by fig|222.462.peg.7225.
- ATP [cytoplasm] + H2O [cytoplasm] + Phosphatidylglycerol (dioctadec-11-enoyl, n-C18:1) [cytoplasm] → H+ [cytoplasm] + ADP [cytoplasm] + Phosphate [cytoplasm] + Phosphatidylglycerol (dioctadec-11-enoyl, n-C18:1) [periplasm]. Phosphatidylglycerol transport via ABC system (n-C18:1, periplasm), encoded by fig|222.462.peg.7225.
- Phosphatidylglycerophosphate (ditetradec-7-enoyl, n-C14:1) [cytoplasm] + ATP [cytoplasm] + H2O [cytoplasm] → H+ [cytoplasm] + ADP [cytoplasm] + Phosphate [cytoplasm] + Phosphatidylglycerophosphate (ditetradec-7-enoyl, n-C14:1) [periplasm]. Phosphatidylglycerophosphate transport via ABC system (n-C14:1, periplasm), encoded by fig|222.462.peg.7225.
- ATP [cytoplasm] + Phosphatidylglycerophosphate (dihexadecanoyl, n-C16:0) [cytoplasm] + H2O [cytoplasm] → H+ [cytoplasm] + Phosphatidylglycerophosphate (dihexadecanoyl, n-C16:0) [periplasm] + ADP [cytoplasm] + Phosphate [cytoplasm]. Phosphatidylglycerophosphate transport via ABC system (n-C16:0, periplasm), encoded by fig|222.462.peg.7225.
- ATP [cytoplasm] + H2O [cytoplasm] + Phosphatidylglycerophosphate (dioctadecanoyl, n-C18:0) [cytoplasm] → H+ [cytoplasm] + ADP [cytoplasm] + Phosphate [cytoplasm] + Phosphatidylglycerophosphate (dioctadecanoyl, n-C18:0) [periplasm]. Phosphatidylglycerophosphate transport via ABC system (n-C18:0, periplasm), encoded by fig|222.462.peg.2973.
- 1,2-ditetradecanoyl-sn-glycerol 3-phosphate [cytoplasm] + ATP [cytoplasm] + H2O [cytoplasm] → H+ [cytoplasm] + ADP [cytoplasm] + Phosphate [cytoplasm] + 1,2-ditetradecanoyl-sn-glycerol 3-phosphate [periplasm]. Phosphatidate transport via ABC system (n-C14:0, periplasm), encoded by fig|222.462.peg.7225.
- Phosphatidylglycerol (didodecanoyl, n-C12:0) [cytoplasm] + ATP [cytoplasm] + H2O [cytoplasm] → H+ [cytoplasm] + ADP [cytoplasm] + Phosphate [cytoplasm] + Phosphatidylglycerol (didodecanoyl, n-C12:0) [periplasm]. Phosphatidylglycerol transport via ABC system (n-C12:0, periplasm), encoded by fig|222.462.peg.7225.
- ATP [cytoplasm] + H2O [cytoplasm] + Phosphatidylethanolamine (ditetradecanoyl, n-C14:0) [cytoplasm] → H+ [cytoplasm] + Phosphatidylethanolamine (ditetradecanoyl, n-C14:0) [periplasm] + ADP [cytoplasm] + Phosphate [cytoplasm]. Phosphatidylethanolamine transport via ABC system (n-C14:0, periplasm), encoded by fig|222.462.peg.7225.
- 2-Acyl-sn-glycero-3-phosphoethanolamine (n-C14:0) [periplasm] → 2-Acyl-sn-glycero-3-phosphoethanolamine (n-C14:0) [cytoplasm]. 2-Acyl-sn-glycero-3-phosphoethanolamine (n-C14:0) transporter via facilitated diffusion (periplasm), encoded by fig|222.462.peg.289.
- 2-Acyl-sn-glycero-3-phosphoethanolamine (n-C16:0) [periplasm] → 2-Acyl-sn-glycero-3-phosphoethanolamine (n-C16:0) [cytoplasm]. 2-Acyl-sn-glycero-3-phosphoethanolamine (n-C16:0) transporter via facilitated diffusion (periplasm), encoded by fig|222.462.peg.289.
- 2-Acyl-sn-glycero-3-phosphoethanolamine (n-C18:0) [periplasm] → 2-Acyl-sn-glycero-3-phosphoethanolamine (n-C18:0) [cytoplasm]. 2-Acyl-sn-glycero-3-phosphoethanolamine (n-C18:0) transporter via facilitated diffusion (periplasm), encoded by fig|222.462.peg.289.
- 2-Acyl-sn-glycero-3-phosphoethanolamine (n-C14:1) [periplasm] → 2-Acyl-sn-glycero-3-phosphoethanolamine (n-C14:1) [cytoplasm]. 2-Acyl-sn-glycero-3-phosphoethanolamine (n-C14:1) transporter via facilitated diffusion (periplasm), encoded by fig|222.462.peg.289.
- 2-Acyl-sn-glycero-3-phosphoethanolamine (n-C16:1) [periplasm] → 2-Acyl-sn-glycero-3-phosphoethanolamine (n-C16:1) [cytoplasm]. 2-Acyl-sn-glycero-3-phosphoethanolamine (n-C16:1) transporter via facilitated diffusion (periplasm), encoded by fig|222.462.peg.289.
- 2-hexadec-9-enoyl-sn-glycerol 3-phosphate [periplasm] → 2-hexadec-9-enoyl-sn-glycerol 3-phosphate [cytoplasm]. 2-Acyl-sn-glycero-3-phosphatidate (n-C16:1) transporter via facilitated diffusion (periplasm), encoded by fig|222.462.peg.289.
- 2-octadec-11-enoyl-sn-glycerol 3-phosphate [periplasm] → 2-octadec-11-enoyl-sn-glycerol 3-phosphate [cytoplasm]. 2-Acyl-sn-glycero-3-phosphatidate (n-C18:1) transporter via facilitated diffusion (periplasm), encoded by fig|222.462.peg.289.
- 2-Acyl-sn-glycero-3-phosphoglycerol (n-C12:0) [periplasm] → 2-Acyl-sn-glycero-3-phosphoglycerol (n-C12:0) [cytoplasm]. 2-Acyl-sn-glycero-3-phosphoglycerol (n-C12:0) transporter via facilitated diffusion (periplasm), encoded by fig|222.462.peg.289.
- 1,2-ditetradec-7-enoyl-sn-glycerol 3-phosphate [cytoplasm] + ATP [cytoplasm] + H2O [cytoplasm] → H+ [cytoplasm] + ADP [cytoplasm] + Phosphate [cytoplasm] + 1,2-ditetradec-7-enoyl-sn-glycerol 3-phosphate [periplasm]. Phosphatidate transport via ABC system (n-C14:1, periplasm), encoded by fig|222.462.peg.7225.
- ATP [cytoplasm] + 1,2-dihexadec-9-enoyl-sn-glycerol 3-phosphate [cytoplasm] + H2O [cytoplasm] → H+ [cytoplasm] + ADP [cytoplasm] + Phosphate [cytoplasm] + 1,2-dihexadec-9-enoyl-sn-glycerol 3-phosphate [periplasm]. Phosphatidate transport via ABC system (n-C16:1, periplasm), encoded by fig|222.462.peg.7225.
- ATP [cytoplasm] + H2O [cytoplasm] + 1,2-dioctadecanoyl-sn-glycerol 3-phosphate [cytoplasm] → H+ [cytoplasm] + ADP [cytoplasm] + Phosphate [cytoplasm] + 1,2-dioctadecanoyl-sn-glycerol 3-phosphate [periplasm]. Phosphatidate transport via ABC system (n-C18:0, periplasm), encoded by fig|222.462.peg.7225.
- ATP [cytoplasm] + Phosphatidylethanolamine (didodecanoyl, n-C12:0) [cytoplasm] + H2O [cytoplasm] → H+ [cytoplasm] + Phosphatidylethanolamine (didodecanoyl, n-C12:0) [periplasm] + ADP [cytoplasm] + Phosphate [cytoplasm]. Phosphatidylethanolamine transport via ABC system (n-C12:0, periplasm), encoded by fig|222.462.peg.7225.
- ATP [cytoplasm] + H2O [cytoplasm] + Phosphatidylethanolamine (dioctadecanoyl, n-C18:0) [cytoplasm] → H+ [cytoplasm] + ADP [cytoplasm] + Phosphate [cytoplasm] + Phosphatidylethanolamine (dioctadecanoyl, n-C18:0) [periplasm]. Phosphatidylethanolamine transport via ABC system (n-C18:0, periplasm), encoded by fig|222.462.peg.7225.
- Fused thiol:disulfide interchange protein (reduced) [cytoplasm] + Protein disulfide isomerase II (oxidized) [periplasm] → Fused thiol:disulfide interchange protein (oxidized) [cytoplasm] + Protein disulfide isomerase II (reduced) [periplasm]. Thiol:disulfide reductase (DsbC), encoded by fig|222.462.peg.1439.
- 2-Acyl-sn-glycero-3-phosphoethanolamine (n-C18:1) [periplasm] → 2-Acyl-sn-glycero-3-phosphoethanolamine (n-C18:1) [cytoplasm]. 2-Acyl-sn-glycero-3-phosphoethanolamine (n-C18:1) transporter via facilitated diffusion (periplasm), encoded by fig|222.462.peg.289.
- 2-tetradecanoyl-sn-glycerol 3-phosphate [periplasm] → 2-tetradecanoyl-sn-glycerol 3-phosphate [cytoplasm]. 2-Acyl-sn-glycero-3-phosphatidate (n-C14:0) transporter via facilitated diffusion (periplasm), encoded by fig|222.462.peg.289.
- 2-hexadecanoyl-sn-glycerol 3-phosphate [periplasm] → 2-hexadecanoyl-sn-glycerol 3-phosphate [cytoplasm]. 2-Acyl-sn-glycero-3-phosphatidate (n-C16:0) transporter via facilitated diffusion (periplasm), encoded by fig|222.462.peg.289.
- 2-octadecanoyl-sn-glycerol 3-phosphate [periplasm] → 2-octadecanoyl-sn-glycerol 3-phosphate [cytoplasm]. 2-Acyl-sn-glycero-3-phosphatidate (n-C18:0) transporter via facilitated diffusion (periplasm), encoded by fig|222.462.peg.289.
- 2-tetradec-7-enoyl-sn-glycerol 3-phosphate [periplasm] → 2-tetradec-7-enoyl-sn-glycerol 3-phosphate [cytoplasm]. 2-Acyl-sn-glycero-3-phosphatidate (n-C14:1) transporter via facilitated diffusion (periplasm), encoded by fig|222.462.peg.289.
- ATP [cytoplasm] + Phosphatidylethanolamine (dioctadec-11-enoyl, n-C18:1) [cytoplasm] + H2O [cytoplasm] → H+ [cytoplasm] + ADP [cytoplasm] + Phosphate [cytoplasm] + Phosphatidylethanolamine (dioctadec-11-enoyl, n-C18:1) [periplasm]. Phosphatidylethanolamine transport via ABC system (n-C18:1, periplasm), encoded by fig|222.462.peg.7225.
- Fused thiol:disulfide interchange protein (reduced) [cytoplasm] + Periplasmic disulfide isomerase/thiol-disulphide oxidase (oxidized) [periplasm] → Fused thiol:disulfide interchange protein (oxidized) [cytoplasm] + Periplasmic disulfide isomerase/thiol-disulphide oxidase (reduced) [periplasm]. Thiol:disulfide reductase (DsbG), encoded by fig|222.462.peg.3132.
- H+ [periplasm] + 5-Dehydro-D-gluconate [periplasm] ⇌ H+ [cytoplasm] + 5-Dehydro-D-gluconate [cytoplasm]. 5-Dehydro-D-gluconate transport via proton symport, reversible (periplasm), encoded by fig|222.462.peg.1703.
- H+ [periplasm] + D-Galactonate [periplasm] → H+ [cytoplasm] + D-Galactonate [cytoplasm]. D-galactonate transport via proton symport (periplasm), encoded by fig|222.462.peg.2661.
- Sodium [periplasm] + L-Alanine [periplasm] → L-Alanine [cytoplasm] + Sodium [cytoplasm]. L-alanine transport in via sodium symport (periplasm), no gene assigned.
- Sodium [periplasm] + Propionate (n-C3:0) [periplasm] → Propionate (n-C3:0) [cytoplasm] + Sodium [cytoplasm]. Na+/Propionate symporter (periplasm), encoded by fig|222.462.peg.4737.
- 2 H+ [periplasm] + Orotate [periplasm] → 2 H+ [cytoplasm] + Orotate [cytoplasm]. Orotate transport via proton symport (2 H) (periplasm), encoded by fig|222.462.peg.3168.
- 2 H+ [periplasm] + D-Malate [periplasm] → 2 H+ [cytoplasm] + D-Malate [cytoplasm]. D-Malate transport via proton symport (2 H) (periplasm), encoded by fig|222.462.peg.7208.
- H+ [periplasm] + Fructoselysine [periplasm] → H+ [cytoplasm] + Fructoselysine [cytoplasm]. Fructoselysine transport via proton symport (periplasm), encoded by fig|222.462.peg.6108.
- H+ [periplasm] + Psicoselysine [periplasm] → H+ [cytoplasm] + Psicoselysine [cytoplasm]. Psicoselysine transport via proton symport (periplasm), encoded by fig|222.462.peg.6108.
- H+ [periplasm] + L-Galactonate [periplasm] → H+ [cytoplasm] + L-Galactonate [cytoplasm]. L-galactonate transport via proton symport (periplasm), encoded by fig|222.462.peg.2661.
- Methanol [periplasm] ⇌ Methanol [cytoplasm]. Methanol reversible transport via diffusion (periplasm), spontaneous (no gene).
- Ethanol [periplasm] ⇌ Ethanol [cytoplasm]. Ethanol reversible transport via diffusion (periplasm), spontaneous (no gene).
- Phosphoenolpyruvate [cytoplasm] + 2 Deoxy D glucose [periplasm] → 2 Deoxy D glucose 6 phosphate [cytoplasm] + Pyruvate [cytoplasm]. 2-Deoxy-D-glucose transport via PEP:Pyr PTS (periplasm), encoded by fig|222.462.peg.6903.
- Phosphoenolpyruvate [cytoplasm] + Arbutin [periplasm] → Arbutin 6-phosphate [cytoplasm] + Pyruvate [cytoplasm]. Arbutin transport via PEP:Pyr PTS (periplasm), encoded by fig|222.462.peg.6903.
- Dimethyl sulfoxide [periplasm] ⇌ Dimethyl sulfoxide [cytoplasm]. Dimethyl sulfoxide transport via diffusion (periplasm), spontaneous (no gene).
- Pyridoxal [periplasm] → Pyridoxal [cytoplasm]. Pyridoxal import, no gene assigned.
- Sodium [periplasm] + 2,3-Dioxo-L-gulonate [periplasm] → 2,3-Dioxo-L-gulonate [cytoplasm] + Sodium [cytoplasm]. Na+/ 2,3-Dioxo-L-gulonate symport (periplasm), encoded by fig|222.462.peg.6944 and fig|222.462.peg.6948.
- N,N'-diacetylchitobiose [periplasm] + Phosphoenolpyruvate [cytoplasm] → Diacetylchitobiose-6-phosphate [cytoplasm] + Pyruvate [cytoplasm]. Chitobiose transport via PEP:Pyr PTS (periplasm), encoded by fig|222.462.peg.6903 and fig|222.462.peg.3252.
- Fluoride [cytoplasm] → Fluoride [periplasm]. F- efflux transport, encoded by fig|222.462.peg.6973.
- L-Tryptophan [cytoplasm] → L-Tryptophan [periplasm]. L-tryptophan transport out (periplasm), encoded by fig|222.462.peg.7325.
- L-Tyrosine [cytoplasm] → L-Tyrosine [periplasm]. L-tyrosine transport out (periplasm), encoded by fig|222.462.peg.7325.
- L-Phenylalanine [cytoplasm] → L-Phenylalanine [periplasm]. L-phenylalanine transport out (periplasm), encoded by fig|222.462.peg.7325.
- Quinate [periplasm] ⇌ Quinate [cytoplasm]. Quinate transport (periplasm), no gene assigned.
- ATP [cytoplasm] + Glycerol 2-phosphate [periplasm] + H2O [cytoplasm] → H+ [cytoplasm] + ADP [cytoplasm] + Phosphate [cytoplasm] + Glycerol 2-phosphate [cytoplasm]. Sn-Glycerol 2-phosphate transport via ABC system (periplasm), encoded by fig|222.462.peg.6033 and fig|222.462.peg.6038 and fig|222.462.peg.6036 and fig|222.462.peg.6035.
- L Cystine [cytoplasm] → L Cystine [periplasm]. Cystine efflux transport, encoded by fig|222.462.peg.172.
- (2R,4S)-2-methyl-2,3,3,4-tetrahydroxytetrahydrofuran [periplasm] + ATP [cytoplasm] + H2O [cytoplasm] → H+ [cytoplasm] + (2R,4S)-2-methyl-2,3,3,4-tetrahydroxytetrahydrofuran [cytoplasm] + ADP [cytoplasm] + Phosphate [cytoplasm]. Autoinducer-2 ABC transporter, encoded by fig|222.462.peg.3786.
- H+ [periplasm] + 4-Hydroxybenzoate [cytoplasm] → H+ [cytoplasm] + 4-Hydroxybenzoate [periplasm]. 4-hydroxybenzoate transport out via antiporter, encoded by fig|222.462.peg.5488.
- H+ [periplasm] + Guanosine [cytoplasm] → H+ [cytoplasm] + Guanosine [periplasm]. Guanosine transport out via proton antiport (periplasm), encoded by fig|222.462.peg.6613.
- H+ [periplasm] + L-Isoleucine [periplasm] → H+ [cytoplasm] + L-Isoleucine [cytoplasm]. L-isoleucine reversible transport via proton symport (periplasm), no gene assigned.
- H+ [periplasm] + 1-O-methyl-Beta-D-glucuronate [periplasm] → 1-O-methyl-Beta-D-glucuronate [cytoplasm] + H+ [cytoplasm]. 1-O-methyl-Beta-D-glucuronate transport via proton symport (periplasm), no gene assigned.
- Cu+ [cytoplasm] → Cu+ [periplasm]. Copper transport out via permease (no H+), encoded by fig|222.462.peg.6551 or fig|222.462.peg.3720 or fig|222.462.peg.1694 or fig|222.462.peg.3720 or fig|222.462.peg.4033 or fig|222.462.peg.4301 or fig|222.462.peg.4301.
- H+ [periplasm] + Urate [periplasm] → H+ [cytoplasm] + Urate [cytoplasm]. Uric acid transporter, encoded by fig|222.462.peg.3648 or fig|222.462.peg.2654.
- Methylphosphonic acid [periplasm] + ATP [cytoplasm] + H2O [cytoplasm] → H+ [cytoplasm] + Methylphosphonic acid [cytoplasm] + ADP [cytoplasm] + Phosphate [cytoplasm]. Methylpshophonic acid abc transporter, encoded by fig|222.462.peg.3535 and fig|222.462.peg.3532 and (fig|222.462.peg.3533 or fig|222.462.peg.3533).
- L-Valine [periplasm] + H+ [periplasm] → H+ [cytoplasm] + L-Valine [cytoplasm]. L-valine reversible transport via proton symport (periplasm), no gene assigned.
- (S)-Propane-1,2-diol [periplasm] ⇌ (S)-Propane-1,2-diol [cytoplasm]. (S)-Propane-1,2-diol facilitated transport (periplasm), no gene assigned.
- Fumarate [periplasm] + 3 H+ [periplasm] → 3 H+ [cytoplasm] + Fumarate [cytoplasm]. Fumarate transport via proton symport (3 H) (periplasm), no gene assigned.
- D-Alanyl-D-alanine [periplasm] + ATP [cytoplasm] + H2O [cytoplasm] → H+ [cytoplasm] + ADP [cytoplasm] + Phosphate [cytoplasm] + D-Alanyl-D-alanine [cytoplasm]. D-alanyl-D-alanine (DalaDala) transport via ABC system (periplasm), no gene assigned.
- H+ [periplasm] + D-Alanine [periplasm] → H+ [cytoplasm] + D-Alanine [cytoplasm]. D-alanine transport in via proton symport (periplasm), no gene assigned.
- ATP [cytoplasm] + L-Threonine [periplasm] + H2O [cytoplasm] → L-Threonine [cytoplasm] + H+ [cytoplasm] + ADP [cytoplasm] + Phosphate [cytoplasm]. L-threonine transport via ABC system (periplasm), encoded by (fig|222.462.peg.7411 or fig|222.462.peg.6024 or fig|222.462.peg.6151 or fig|222.462.peg.2561 or fig|222.462.peg.2519) and (fig|222.462.peg.6025 or fig|222.462.peg.6153 or fig|222.462.peg.4742 or fig|222.462.peg.3766 or fig|222.462.peg.2562 or fig|222.462.peg.2520) and (fig|222.462.peg.6026 or fig|222.462.peg.4741 or fig|222.462.peg.2564) and (fig|222.462.peg.6028 or fig|222.462.peg.4739 or fig|222.462.peg.2565) and (fig|222.462.peg.6029 or fig|222.462.peg.6045).
- L-Threonine [cytoplasm] + H+ [periplasm] → H+ [cytoplasm] + L-Threonine [periplasm]. L-threonine efflux transport via proton antiport (periplasm), encoded by fig|222.462.peg.2485.
- Sodium [periplasm] + L-Threonine [periplasm] → L-Threonine [cytoplasm] + Sodium [cytoplasm]. L-threonine  via sodium symport (periplasm), encoded by fig|222.462.peg.5852.
- H+ [periplasm] + L-Threonine [periplasm] → L-Threonine [cytoplasm] + H+ [cytoplasm]. L-threonine reversible transport via proton symport (periplasm), encoded by fig|222.462.peg.6601 or fig|222.462.peg.6396.
- ATP [cytoplasm] + H2O [cytoplasm] + L-Arginine [periplasm] → H+ [cytoplasm] + L-Arginine [cytoplasm] + ADP [cytoplasm] + Phosphate [cytoplasm]. L-arginine transport via ABC system (periplasm) (EC 3.6.3.21), encoded by (fig|222.462.peg.6332 and fig|222.462.peg.3326 and fig|222.462.peg.3327) or (fig|222.462.peg.4761 and fig|222.462.peg.3326 and fig|222.462.peg.5686 and fig|222.462.peg.6332 and fig|222.462.peg.5687).
- Agmatine [cytoplasm] + L-Arginine [periplasm] ⇌ L-Arginine [cytoplasm] + Agmatine [periplasm]. Arginine/agmatine antiport (periplasm), encoded by fig|222.462.peg.725.
- L-Arginine [cytoplasm] + H+ [periplasm] → H+ [cytoplasm] + L-Arginine [periplasm]. L-arginine transport out via proton antiport (cytoplasm to periplasm), encoded by fig|222.462.peg.3678 or fig|222.462.peg.2327.
- ATP [cytoplasm] + Choline [periplasm] + H2O [cytoplasm] → H+ [cytoplasm] + Choline [cytoplasm] + ADP [cytoplasm] + Phosphate [cytoplasm]. Choline transport via ABC system (periplasm), encoded by fig|222.462.peg.3776 and fig|222.462.peg.3777 and fig|222.462.peg.3778.
- H+ [periplasm] + Choline [cytoplasm] → H+ [cytoplasm] + Choline [periplasm]. Choline transport via proton antiport (periplasm), encoded by fig|222.462.peg.504.
- H+ [periplasm] + Choline [periplasm] → H+ [cytoplasm] + Choline [cytoplasm]. Choline transport via proton symport (periplasm), encoded by fig|222.462.peg.354.
- ATP [cytoplasm] + L-Cysteine [periplasm] + H2O [cytoplasm] → H+ [cytoplasm] + ADP [cytoplasm] + Phosphate [cytoplasm] + L-Cysteine [cytoplasm]. L-cysteine uptake via ABC system (periplasm) (EC 3.6.3.21), encoded by fig|222.462.peg.7122 and fig|222.462.peg.3327 and fig|222.462.peg.3326.
- L-Cysteine [cytoplasm] + ATP [cytoplasm] + H2O [cytoplasm] → H+ [cytoplasm] + ADP [cytoplasm] + Phosphate [cytoplasm] + L-Cysteine [periplasm]. L-cysteine export via ABC system (cytoplasm to periplasm) (EC 3.6.3.21), encoded by fig|222.462.peg.6622 and fig|222.462.peg.2384.
- L-Cysteine [cytoplasm] → L-Cysteine [periplasm]. L-cysteine export via facilitated transport, encoded by fig|222.462.peg.1904 or fig|222.462.peg.2327 or fig|222.462.peg.1801 or fig|222.462.peg.1762 or fig|222.462.peg.1727 or fig|222.462.peg.958 or fig|222.462.peg.6775 or fig|222.462.peg.4518 or fig|222.462.peg.3935 or fig|222.462.peg.2488 or fig|222.462.peg.2419 or fig|222.462.peg.2419.
- Formate [cytoplasm] → Formate [periplasm]. Formate transport via diffusion (cytoplasm to periplasm), no gene assigned.
- H+ [periplasm] + Formate [periplasm] → H+ [cytoplasm] + Formate [cytoplasm]. Formate transport via proton symport (uptake only, periplasm), encoded by fig|222.462.peg.3411.
- ATP [cytoplasm] + H2O [cytoplasm] + L-Leucine [periplasm] → H+ [cytoplasm] + ADP [cytoplasm] + Phosphate [cytoplasm] + L-Leucine [cytoplasm]. L-leucine transport via ABC system (periplasm), encoded by (fig|222.462.peg.7411 or fig|222.462.peg.6024 or fig|222.462.peg.6151 or fig|222.462.peg.2561 or fig|222.462.peg.2519) and (fig|222.462.peg.6025 or fig|222.462.peg.6153 or fig|222.462.peg.4742 or fig|222.462.peg.3766 or fig|222.462.peg.2562 or fig|222.462.peg.2520) and (fig|222.462.peg.6026 or fig|222.462.peg.4741 or fig|222.462.peg.2564) and (fig|222.462.peg.6028 or fig|222.462.peg.4739 or fig|222.462.peg.2565) and (fig|222.462.peg.6029 or fig|222.462.peg.6045).
- H+ [periplasm] + L-Leucine [cytoplasm] → H+ [cytoplasm] + L-Leucine [periplasm]. L-leucine transport out via proton antiport (periplasm), encoded by fig|222.462.peg.3935.
- ATP [cytoplasm] + L-Methionine [periplasm] + H2O [cytoplasm] → H+ [cytoplasm] + ADP [cytoplasm] + L-Methionine [cytoplasm] + Phosphate [cytoplasm]. L-methionine transport via ABC system (periplasm), encoded by ((fig|222.462.peg.1499 or fig|222.462.peg.1489 or fig|222.462.peg.840 or fig|222.462.peg.6005 or fig|222.462.peg.4557 or fig|222.462.peg.2496 or fig|222.462.peg.2353) and (fig|222.462.peg.1491 or fig|222.462.peg.843 or fig|222.462.peg.842)) or fig|222.462.peg.1490 or fig|222.462.peg.841 or fig|222.462.peg.4560.
- H+ [periplasm] + L-Methionine [cytoplasm] → H+ [cytoplasm] + L-Methionine [periplasm]. L-methionine tranport out via proton antiport (periplasm), encoded by fig|222.462.peg.3935.
- Sodium [periplasm] + L-Serine [periplasm] → L-Serine [cytoplasm] + Sodium [cytoplasm]. L-serine via sodium symport (periplasm), no gene assigned.
- L-Serine [cytoplasm] → L-Serine [periplasm]. L-serine export via facilitated transport, encoded by fig|222.462.peg.1904.
- H+ [periplasm] + L-Serine [periplasm] → H+ [cytoplasm] + L-Serine [cytoplasm]. L-serine reversible transport via proton symport (periplasm), no gene assigned.
- H+ [periplasm] + Inosine [periplasm] → H+ [cytoplasm] + Inosine [cytoplasm]. Inosine transport in via proton symport (periplasm), encoded by fig|222.462.peg.1860 and fig|222.462.peg.1855.
- H+ [periplasm] + Inosine [cytoplasm] → H+ [cytoplasm] + Inosine [periplasm]. Inosine transport out via proton antiport (perisplasm), encoded by fig|222.462.peg.6613.
- ATP [cytoplasm] + H2O [cytoplasm] + Glycine betaine [periplasm] → H+ [cytoplasm] + Glycine betaine [cytoplasm] + ADP [cytoplasm] + Phosphate [cytoplasm]. Glycine betaine transport via ABC system (periplasm), encoded by fig|222.462.peg.3777.
- Glycine betaine [cytoplasm] + H+ [periplasm] → H+ [cytoplasm] + Glycine betaine [periplasm]. Glycine betaine transport via proton antiport (periplasm), encoded by fig|222.462.peg.3777.
- H+ [periplasm] + Glycine betaine [periplasm] → H+ [cytoplasm] + Glycine betaine [cytoplasm]. Glycine betaine transport via proton symport (periplasm), encoded by fig|222.462.peg.354.
- ATP [cytoplasm] + H2O [cytoplasm] + L-Lysine [periplasm] → H+ [cytoplasm] + ADP [cytoplasm] + Phosphate [cytoplasm] + L-Lysine [cytoplasm]. L-lysine transport via ABC system (periplasm) (EC 3.6.3.21), encoded by fig|222.462.peg.4761 and fig|222.462.peg.3326 and fig|222.462.peg.3327.
- H+ [periplasm] + L-Lysine [cytoplasm] → H+ [cytoplasm] + L-Lysine [periplasm]. L-lysine transport out via proton antiport (cytoplasm to periplasm), encoded by fig|222.462.peg.3678 or fig|222.462.peg.2327 or fig|222.462.peg.1801 or fig|222.462.peg.1762 or fig|222.462.peg.1727 or fig|222.462.peg.958 or fig|222.462.peg.6775 or fig|222.462.peg.4518 or fig|222.462.peg.3935 or fig|222.462.peg.2488 or fig|222.462.peg.2419 or fig|222.462.peg.2419.
- H+ [periplasm] + L-Lysine [periplasm] → H+ [cytoplasm] + L-Lysine [cytoplasm]. L-lysine transport in via proton symport (periplasm), encoded by fig|222.462.peg.6108 or fig|222.462.peg.5477.
- ATP [cytoplasm] + Spermidine [periplasm] + H2O [cytoplasm] → H+ [cytoplasm] + ADP [cytoplasm] + Phosphate [cytoplasm] + Spermidine [cytoplasm]. Spermidine transport via ABC system (periplasm) (EC 3.6.3.31), encoded by (fig|222.462.peg.7271 and fig|222.462.peg.7265 and fig|222.462.peg.3709 and fig|222.462.peg.7266) or fig|222.462.peg.3707.
- H+ [periplasm] + Spermidine [cytoplasm] → H+ [cytoplasm] + Spermidine [periplasm]. Spermidine transport out via proton antiport (periplasm), encoded by fig|222.462.peg.504.
- H+ [periplasm] + Uracil [periplasm] → H+ [cytoplasm] + Uracil [cytoplasm]. Uracil transport in via proton symport (periplasm), encoded by fig|222.462.peg.3648 or fig|222.462.peg.3648.
- Uracil [cytoplasm] → Uracil [periplasm]. Uracil export via facillitated diffusion (periplasm), no gene assigned.
- ATP [cytoplasm] + H2O [cytoplasm] + Reduced glutathione [periplasm] → H+ [cytoplasm] + Reduced glutathione [cytoplasm] + ADP [cytoplasm] + Phosphate [cytoplasm]. Reduced glutathione via ABC system (periplasm), encoded by fig|222.462.peg.146 and fig|222.462.peg.147 and (fig|222.462.peg.151 or fig|222.462.peg.151 or fig|222.462.peg.151 or fig|222.462.peg.6516) and fig|222.462.peg.148.
- Reduced glutathione [cytoplasm] + ATP [cytoplasm] + H2O [cytoplasm] → H+ [cytoplasm] + ADP [cytoplasm] + Phosphate [cytoplasm] + Reduced glutathione [periplasm]. Glutathione export via ABC system (cytoplasm to periplasm), encoded by fig|222.462.peg.2385 and (fig|222.462.peg.2384 or fig|222.462.peg.2383).
- H+ [periplasm] + Glycine [periplasm] → H+ [cytoplasm] + Glycine [cytoplasm]. Glycine transport in via proton symport (periplasm), encoded by fig|222.462.peg.354.
- Glycine [cytoplasm] ⇌ Glycine [periplasm]. Glycine transport via facillitated diffusion, encoded by fig|222.462.peg.4808.